# Cationic antimicrobial peptide (CAMP) resistance - Bacillus subtilis subsp. subtilis RO-NN-1
KEGG pathway bsr01503
Organism: Bacillus subtilis subsp. subtilis RO-NN-1 (Prokaryotes > Bacteria > Bacilli > Bacillus)
Projected from a reference pathway through KEGG orthologs, so not all of it need apply to this organism.
Class: Human Diseases > Drug resistance: antimicrobial

[Interactions and regulation (reference wiring, genes placed by orthology)]
- I33_4009 [dltD] binds I33_4007 [dltB].
- dltC binds D-Alanine.

[Genes]
- I33_3692: N-acetylmuramoyl-L-alanine amidase CwlB [K01448; EC 3.5.1.28]
- cwlD (I33_0181): germination-specific N-acetylmuramoyl-L-alanine amidase CwlD [K01448; EC 3.5.1.28]
- cwlC (I33_1932): sporulation-specific N-acetylmuramoyl-L-alanine amidase CwlC [K01448; EC 3.5.1.28]
- I33_2497: N-acetylmuramoyl-L-alanine amidase [K01448; EC 3.5.1.28]
- I33_2804: N-acetylmuramoyl-L-alanine amidase cwlB [K01448; EC 3.5.1.28]
- I33_1452: trypsin domain protein [K04771; EC 3.4.21.107]
- I33_3407: putative serine protease do-like htrA [K04771; EC 3.4.21.107]
- dltA (I33_4006): D-alanine-activating enzyme [K03367; EC 6.1.1.13]
- I33_4007: protein DltB [K03739]
- dltC (I33_4008): D-alanyl carrier protein [K14188; EC 6.1.1.13]
- I33_4009: protein DltD [K03740]
- I33_0947: YfiX [K14205; EC 2.3.2.3]
